AGORA2 Escherichia coli 5 0959: Transport, periplasmatic (part 2 of 6)
Organism: Escherichia coli 5 0959
1161 reactions.

- Adenosylcobalamin [periplasm] + ATP [cytosol] + Water [cytosol] => Adenosylcobalamin [cytosol] + ADP [cytosol] + proton [cytosol] + hydrogenphosphate [cytosol]. Adenosylcobalamin transport via ABC system, periplasmatic, no gene assigned.
- Adenosylcobalamin [cytosol] => Adenosylcobalamin [periplasm]. Release of B12 by SIMPle Diffusion, periplasmatic, no gene assigned.
- 2-Oxoglutarate [extracellular space] <=> 2-Oxoglutarate [periplasm]. 2-Oxoglutarate diffusion extracellular to periplasm, no gene assigned.
- 2-Oxoglutarate [periplasm] + proton [periplasm] <=> 2-Oxoglutarate [cytosol] + proton [cytosol]. 2-oxoglutarate reversible transport via symport, periplasmatic, no gene assigned.
- L-alanyl-L-aspartate [extracellular space] <=> L-alanyl-L-aspartate [periplasm]. L-alanyl-L-aspartate diffusion extracellular to periplasm, no gene assigned.
- L-alanyl-L-aspartate [periplasm] + ATP [cytosol] + Water [cytosol] => ADP [cytosol] + L-alanyl-L-aspartate [cytosol] + proton [cytosol] + hydrogenphosphate [cytosol]. L-alanyl-L-aspartate transport via ABC system, periplasmatic, no gene assigned.
- L-alanyl-L-glutamine [extracellular space] <=> L-alanyl-L-glutamine [periplasm]. L-alanyl-L-glutamine diffusion extracellular to periplasm, no gene assigned.
- L-alanyl-L-glutamine [periplasm] + ATP [cytosol] + Water [cytosol] => ADP [cytosol] + L-alanyl-L-glutamine [cytosol] + proton [cytosol] + hydrogenphosphate [cytosol]. L-alanyl-L-glutamine transport via ABC system, periplasmatic, no gene assigned.
- L-alanyl-L-glutamate [extracellular space] <=> L-alanyl-L-glutamate [periplasm]. L-alanyl-L-glutamate diffusion extracellular to periplasm, no gene assigned.
- L-alanyl-L-glutamate [periplasm] + ATP [cytosol] + Water [cytosol] => ADP [cytosol] + L-alanyl-L-glutamate [cytosol] + proton [cytosol] + hydrogenphosphate [cytosol]. L-alanyl-L-glutamate transport via ABC system, periplasmatic, no gene assigned.
- L-alanylglycine [extracellular space] <=> L-alanylglycine [periplasm]. L-alanylglycine diffusion extracellular to periplasm, no gene assigned.
- L-alanylglycine [periplasm] + ATP [cytosol] + Water [cytosol] => ADP [cytosol] + L-alanylglycine [cytosol] + proton [cytosol] + hydrogenphosphate [cytosol]. L-alanylglycine transport via ABC system, periplasmatic, no gene assigned.
- L-alanyl-L-histidine [extracellular space] <=> L-alanyl-L-histidine [periplasm]. L-alanyl-L-histidine diffusion extracellular to periplasm, no gene assigned.
- L-alanyl-L-histidine [periplasm] + ATP [cytosol] + Water [cytosol] => ADP [cytosol] + L-alanyl-L-histidine [cytosol] + proton [cytosol] + hydrogenphosphate [cytosol]. L-alanyl-L-histidine transport via ABC system, periplasmatic, no gene assigned.
- L-alanyl-L-leucine [extracellular space] <=> L-alanyl-L-leucine [periplasm]. L-alanyl-L-leucine diffusion extracellular to periplasm, no gene assigned.
- L-alanyl-L-leucine [periplasm] + ATP [cytosol] + Water [cytosol] => ADP [cytosol] + L-alanyl-L-leucine [cytosol] + proton [cytosol] + hydrogenphosphate [cytosol]. L-alanyl-L-leucine transport via ABC system, periplasmatic, no gene assigned.
- L-alanyl-L-threonine [extracellular space] <=> L-alanyl-L-threonine [periplasm]. L-alanyl-L-threonine diffusion extracellular to periplasm, no gene assigned.
- L-alanyl-L-threonine [periplasm] + ATP [cytosol] + Water [cytosol] => ADP [cytosol] + L-alanyl-L-threonine [cytosol] + proton [cytosol] + hydrogenphosphate [cytosol]. L-alanyl-L-threonine transport via ABC system, periplasmatic, no gene assigned.
- D-alanine [extracellular space] <=> D-alanine [periplasm]. D-alanine diffusion extracellular to periplasm, no gene assigned.
- D-alanine [periplasm] + proton [periplasm] <=> D-alanine [cytosol] + proton [cytosol]. D-Alanine Transport via Proton Symport, periplasmatic, no gene assigned.
- L-alanine [extracellular space] <=> L-alanine [periplasm]. L-alanine diffusion extracellular to periplasm, no gene assigned.
- L-alanine [periplasm] <=> L-alanine [cytosol]. Transport of Alanine via Pat4, periplasmatic, no gene assigned.
- L-alanine [periplasm] + proton [periplasm] => L-alanine [cytosol] + proton [cytosol]. L-alanine transport in via proton symport, periplasmatic, no gene assigned.
- Allantoin [extracellular space] <=> Allantoin [periplasm]. Allantoin diffusion extracellular to periplasm, no gene assigned.
- Allantoin [periplasm] + proton [periplasm] <=> Allantoin [cytosol] + proton [cytosol]. Allatoin transport in via proton symport, periplasmatic, no gene assigned.
- 4-Hydroxyalprazolam Glucuronide [extracellular space] <=> 4-Hydroxyalprazolam Glucuronide [periplasm]. 4-Hydroxyalprazolam Glucuronide diffusion extracellular to periplasm, no gene assigned.
- 4-Hydroxyalprazolam Glucuronide [periplasm] + proton [periplasm] => 4-Hydroxyalprazolam Glucuronide [cytosol] + proton [cytosol]. Glucuronate transport in via proton symport 4-Hydroxyalprazolam Glucuronide, periplasmatic, no gene assigned.
- 4-Hydroxyalprazolam [cytosol] => 4-Hydroxyalprazolam [periplasm]. beta-glucuronidase reaction product export 4-Hydroxyalprazolam, periplasmatic, no gene assigned.
- 4-Hydroxyalprazolam [extracellular space] <=> 4-Hydroxyalprazolam [periplasm]. 4-Hydroxyalprazolam diffusion extracellular to periplasm, no gene assigned.
- Alpha-Hydroxyalprazolam Glucuronide [extracellular space] <=> Alpha-Hydroxyalprazolam Glucuronide [periplasm]. Alpha-Hydroxyalprazolam Glucuronide diffusion extracellular to periplasm, no gene assigned.
- Alpha-Hydroxyalprazolam Glucuronide [periplasm] + proton [periplasm] => Alpha-Hydroxyalprazolam Glucuronide [cytosol] + proton [cytosol]. Glucuronate transport in via proton symport Alpha-Hydroxyalprazolam Glucuronide, periplasmatic, no gene assigned.
- Alpha-Hydroxyalprazolam [cytosol] => Alpha-Hydroxyalprazolam [periplasm]. beta-glucuronidase reaction product export Alpha-Hydroxyalprazolam, periplasmatic, no gene assigned.
- Alpha-Hydroxyalprazolam [extracellular space] <=> Alpha-Hydroxyalprazolam [periplasm]. Alpha-Hydroxyalprazolam diffusion extracellular to periplasm, no gene assigned.
- Desmethylalfentanil Glucuronide (AM14 Glucuronide) [extracellular space] <=> Desmethylalfentanil Glucuronide (AM14 Glucuronide) [periplasm]. Desmethylalfentanil Glucuronide (AM14 Glucuronide) diffusion extracellular to periplasm, no gene assigned.
- Desmethylalfentanil Glucuronide (AM14 Glucuronide) [periplasm] + proton [periplasm] => Desmethylalfentanil Glucuronide (AM14 Glucuronide) [cytosol] + proton [cytosol]. Glucuronate transport in via proton symport Desmethylalfentanil Glucuronide (AM14 Glucuronide), periplasmatic, no gene assigned.
- Desmethylalfentanil (AM14) [cytosol] => Desmethylalfentanil (AM14) [periplasm]. beta-glucuronidase reaction product export Desmethylalfentanil (AM14), periplasmatic, no gene assigned.
- Desmethylalfentanil (AM14) [extracellular space] <=> Desmethylalfentanil (AM14) [periplasm]. Desmethylalfentanil (AM14) diffusion extracellular to periplasm, no gene assigned.
- AM1c (cyclosporine) [cytosol] => AM1c (cyclosporine) [periplasm]. beta-glucuronidase reaction product export AM1c (cyclosporine), periplasmatic, no gene assigned.
- AM1c (cyclosporine) [extracellular space] <=> AM1c (cyclosporine) [periplasm]. AM1c (cyclosporine) diffusion extracellular to periplasm, no gene assigned.
- AM1c-glucuronide (cyclosporine) [extracellular space] <=> AM1c-glucuronide (cyclosporine) [periplasm]. AM1c-glucuronide (cyclosporine) diffusion extracellular to periplasm, no gene assigned.
- AM1c-glucuronide (cyclosporine) [periplasm] + proton [periplasm] => AM1c-glucuronide (cyclosporine) [cytosol] + proton [cytosol]. Glucuronate transport in via proton symport AM1c-glucuronide (cyclosporine), periplasmatic, no gene assigned.
- N-(4-Hydroxyphenyl)Propanamide Glucuronide (AM5 Glucuronide) [extracellular space] <=> N-(4-Hydroxyphenyl)Propanamide Glucuronide (AM5 Glucuronide) [periplasm]. N-(4-Hydroxyphenyl)Propanamide Glucuronide (AM5 Glucuronide) diffusion extracellular to periplasm, no gene assigned.
- N-(4-Hydroxyphenyl)Propanamide Glucuronide (AM5 Glucuronide) [periplasm] + proton [periplasm] => N-(4-Hydroxyphenyl)Propanamide Glucuronide (AM5 Glucuronide) [cytosol] + proton [cytosol]. Glucuronate transport in via proton symport N-(4-Hydroxyphenyl)Propanamide Glucuronide (AM5 Glucuronide), periplasmatic, no gene assigned.
- N-(4-Hydroxyphenyl)Propanamide (AM5) [cytosol] => N-(4-Hydroxyphenyl)Propanamide (AM5) [periplasm]. beta-glucuronidase reaction product export N-(4-Hydroxyphenyl)Propanamide (AM5), periplasmatic, no gene assigned.
- N-(4-Hydroxyphenyl)Propanamide (AM5) [extracellular space] <=> N-(4-Hydroxyphenyl)Propanamide (AM5) [periplasm]. N-(4-Hydroxyphenyl)Propanamide (AM5) diffusion extracellular to periplasm, no gene assigned.
- Desmethylnoralfentanil Glucuronide (AM6 Glucuronide) [extracellular space] <=> Desmethylnoralfentanil Glucuronide (AM6 Glucuronide) [periplasm]. Desmethylnoralfentanil Glucuronide (AM6 Glucuronide) diffusion extracellular to periplasm, no gene assigned.
- Desmethylnoralfentanil Glucuronide (AM6 Glucuronide) [periplasm] + proton [periplasm] => Desmethylnoralfentanil Glucuronide (AM6 Glucuronide) [cytosol] + proton [cytosol]. Glucuronate transport in via proton symport Desmethylnoralfentanil Glucuronide (AM6 Glucuronide), periplasmatic, no gene assigned.
- Desmethylnoralfentanil (AM6) [cytosol] => Desmethylnoralfentanil (AM6) [periplasm]. beta-glucuronidase reaction product export Desmethylnoralfentanil (AM6), periplasmatic, no gene assigned.
- Desmethylnoralfentanil (AM6) [extracellular space] <=> Desmethylnoralfentanil (AM6) [periplasm]. Desmethylnoralfentanil (AM6) diffusion extracellular to periplasm, no gene assigned.
- Carboxylamiodarone Glucuronide (M19) [extracellular space] <=> Carboxylamiodarone Glucuronide (M19) [periplasm]. Carboxylamiodarone Glucuronide (M19) diffusion extracellular to periplasm, no gene assigned.
- Carboxylamiodarone Glucuronide (M19) [periplasm] + proton [periplasm] => Carboxylamiodarone Glucuronide (M19) [cytosol] + proton [cytosol]. Glucuronate transport in via proton symport Carboxylamiodarone Glucuronide (M19), periplasmatic, no gene assigned.
- Carboxylamiodarone (M12) [cytosol] => Carboxylamiodarone (M12) [periplasm]. beta-glucuronidase reaction product export Carboxylamiodarone (M12), periplasmatic, no gene assigned.
- Carboxylamiodarone (M12) [extracellular space] <=> Carboxylamiodarone (M12) [periplasm]. Carboxylamiodarone (M12) diffusion extracellular to periplasm, no gene assigned.
- Amiodarone Glucuronide (M16) [extracellular space] <=> Amiodarone Glucuronide (M16) [periplasm]. Amiodarone Glucuronide (M16) diffusion extracellular to periplasm, no gene assigned.
- Amiodarone Glucuronide (M16) [periplasm] + proton [periplasm] => Amiodarone Glucuronide (M16) [cytosol] + proton [cytosol]. Glucuronate transport in via proton symport Amiodarone Glucuronide (M16), periplasmatic, no gene assigned.
- Amiodarone [cytosol] => Amiodarone [periplasm]. beta-glucuronidase reaction product export Amiodarone, periplasmatic, no gene assigned.
- Amiodarone [extracellular space] <=> Amiodarone [periplasm]. Amiodarone diffusion extracellular to periplasm, no gene assigned.
- Amantadine M6 Glucuronide [extracellular space] <=> Amantadine M6 Glucuronide [periplasm]. Amantadine M6 Glucuronide diffusion extracellular to periplasm, no gene assigned.
- Amantadine M6 Glucuronide [periplasm] + proton [periplasm] => Amantadine M6 Glucuronide [cytosol] + proton [cytosol]. Glucuronate transport in via proton symport Amantadine M6 Glucuronide, periplasmatic, no gene assigned.
- Oxidation Product Of M3 M6 [cytosol] => Oxidation Product Of M3 M6 [periplasm]. beta-glucuronidase reaction product export Oxidation Product Of M3 M6, periplasmatic, no gene assigned.
- Oxidation Product Of M3 M6 [extracellular space] <=> Oxidation Product Of M3 M6 [periplasm]. Oxidation Product Of M3 M6 diffusion extracellular to periplasm, no gene assigned.
- 4-Aminobenzoylglycine Glucuronide [extracellular space] <=> 4-Aminobenzoylglycine Glucuronide [periplasm]. 4-Aminobenzoylglycine Glucuronide diffusion extracellular to periplasm, no gene assigned.
- 4-Aminobenzoylglycine Glucuronide [periplasm] + proton [periplasm] => 4-Aminobenzoylglycine Glucuronide [cytosol] + proton [cytosol]. Glucuronate transport in via proton symport 4-Aminobenzoylglycine Glucuronide, periplasmatic, no gene assigned.
- 4-Aminobenzoylglycine [cytosol] => 4-Aminobenzoylglycine [periplasm]. beta-glucuronidase reaction product export 4-Aminobenzoylglycine, periplasmatic, no gene assigned.
- 4-Aminobenzoylglycine [extracellular space] <=> 4-Aminobenzoylglycine [periplasm]. 4-Aminobenzoylglycine diffusion extracellular to periplasm, no gene assigned.
- 7-Amino Nitrozepam [extracellular space] <=> 7-Amino Nitrozepam [periplasm]. 7-Amino Nitrozepam diffusion extracellular to periplasm, no gene assigned.
- L-arabinose [extracellular space] <=> L-arabinose [periplasm]. L-arabinose diffusion extracellular to periplasm, no gene assigned.
- L-arabinose [periplasm] + ATP [cytosol] + Water [cytosol] => ADP [cytosol] + L-arabinose [cytosol] + proton [cytosol] + hydrogenphosphate [cytosol]. L-arabinose transport via ABC system, periplasmatic (EC 3.6.3.17), no gene assigned.
- L-arabinose [periplasm] + proton [periplasm] <=> L-arabinose [cytosol] + proton [cytosol]. L-arabinose transport via proton symport, periplasmatic, no gene assigned.
- Arbutin [extracellular space] <=> Arbutin [periplasm]. Arbutin diffusion extracellular to periplasm, no gene assigned.
- Arbutin [periplasm] + Phosphoenolpyruvate [cytosol] => Arbutin 6-phosphate [cytosol] + Pyruvate [cytosol]. arbutin transport via PEP:Pyr PTS, periplasmatic, no gene assigned.
- L-arginine [extracellular space] <=> L-arginine [periplasm]. L-arginine diffusion extracellular to periplasm, no gene assigned.
- L-arginine [periplasm] + Ornithine [cytosol] <=> L-arginine [cytosol] + Ornithine [periplasm]. Y+Lat2 Utilized Transport, periplasmatic, no gene assigned.
- ATP [cytosol] + Water [cytosol] + Ornithine [periplasm] => ADP [cytosol] + proton [cytosol] + Ornithine [cytosol] + hydrogenphosphate [cytosol]. ornithine transport via ABC system, periplasmatic (EC 3.6.3.21), no gene assigned.
- Ornithine [cytosol] + Putrescine [periplasm] <=> Ornithine [periplasm] + Putrescine [cytosol]. putrescine/ornithine antiporter, periplasmatic, no gene assigned.
- Ornithine [extracellular space] <=> Ornithine [periplasm]. Ornithine diffusion extracellular to periplasm, no gene assigned.
- Putrescine [cytosol] => Putrescine [periplasm]. putrescine excretion (cytosol to extracellular), periplasmatic, no gene assigned.
- ATP [cytosol] + Water [cytosol] + Putrescine [periplasm] => ADP [cytosol] + proton [cytosol] + hydrogenphosphate [cytosol] + Putrescine [cytosol]. Putrescine-ABC transport, periplasmatic (EC 3.6.3.31), no gene assigned.
- proton [periplasm] + Putrescine [periplasm] => proton [cytosol] + Putrescine [cytosol]. putrescine transport in via proton symport, periplasmatic, no gene assigned.
- Putrescine [extracellular space] <=> Putrescine [periplasm]. Putrescine diffusion extracellular to periplasm, no gene assigned.
- L-asparagine [extracellular space] <=> L-asparagine [periplasm]. L-asparagine diffusion extracellular to periplasm, no gene assigned.
- L-asparagine [periplasm] + proton [periplasm] <=> L-asparagine [cytosol] + proton [cytosol]. L-asparagine reversible transport via proton symport, periplasmatic, no gene assigned.
- arsenite [extracellular space] <=> arsenite [periplasm]. arsenite diffusion extracellular to periplasm, no gene assigned.
- arsenite [periplasm] <=> arsenite [cytosol]. arsenite transport via diffusion, periplasmatic, no gene assigned.
- arsenate [extracellular space] <=> arsenate [periplasm]. arsenate diffusion extracellular to periplasm, no gene assigned.
- arsenate [periplasm] <=> arsenate [cytosol]. Arsenate transport via permease, periplasmatic, no gene assigned.
- L-aspartate [extracellular space] <=> L-aspartate [periplasm]. L-aspartate diffusion extracellular to periplasm, no gene assigned.
- L-aspartate [periplasm] + ATP [cytosol] + Water [cytosol] => ADP [cytosol] + L-aspartate [cytosol] + proton [cytosol] + hydrogenphosphate [cytosol]. L-aspartate transport via ABC system, periplasmatic (EC 3.6.3.21), no gene assigned.
- L-aspartate [periplasm] + 2 proton [periplasm] => L-aspartate [cytosol] + 2 proton [cytosol]. Aspartate transport via proton symport (2 H) irreversible, periplasmatic, no gene assigned.
- L-aspartate [periplasm] + 3 proton [periplasm] => L-aspartate [cytosol] + 3 proton [cytosol]. L-asparate transport via proton symport (3 H), periplasmatic, no gene assigned.
- atorvastatin-acid [cytosol] => atorvastatin-acid [periplasm]. beta-glucuronidase reaction product export atorvastatin-acid, periplasmatic, no gene assigned.
- atorvastatin-acid [extracellular space] <=> atorvastatin-acid [periplasm]. atorvastatin-acid diffusion extracellular to periplasm, no gene assigned.
- atorvastatin-acyl-glucuronide / G2 [extracellular space] <=> atorvastatin-acyl-glucuronide / G2 [periplasm]. atorvastatin-acyl-glucuronide / G2 diffusion extracellular to periplasm, no gene assigned.
- atorvastatin-acyl-glucuronide / G2 [periplasm] + proton [periplasm] => atorvastatin-acyl-glucuronide / G2 [cytosol] + proton [cytosol]. Glucuronate transport in via proton symport atorvastatin-acyl-glucuronide / G2, periplasmatic, no gene assigned.
- atorvastatin-ether-glucuronide -G1 [extracellular space] <=> atorvastatin-ether-glucuronide -G1 [periplasm]. atorvastatin-ether-glucuronide -G1 diffusion extracellular to periplasm, no gene assigned.
- atorvastatin-ether-glucuronide -G1 [periplasm] + proton [periplasm] => atorvastatin-ether-glucuronide -G1 [cytosol] + proton [cytosol]. Glucuronate transport in via proton symport atorvastatin-ether-glucuronide -G1, periplasmatic, no gene assigned.
- atorvastatin-lactone-ether-glucuronide / G3 [extracellular space] <=> atorvastatin-lactone-ether-glucuronide / G3 [periplasm]. atorvastatin-lactone-ether-glucuronide / G3 diffusion extracellular to periplasm, no gene assigned.
- atorvastatin-lactone-ether-glucuronide / G3 [periplasm] + proton [periplasm] => atorvastatin-lactone-ether-glucuronide / G3 [cytosol] + proton [cytosol]. Glucuronate transport in via proton symport atorvastatin-lactone-ether-glucuronide / G3, periplasmatic, no gene assigned.
- atorvastatin-lactone [cytosol] => atorvastatin-lactone [periplasm]. beta-glucuronidase reaction product export atorvastatin-lactone, periplasmatic, no gene assigned.
- atorvastatin-lactone [extracellular space] <=> atorvastatin-lactone [periplasm]. atorvastatin-lactone diffusion extracellular to periplasm, no gene assigned.
- Bis-(P-Hydroxy-Phenyl)-Pyridyl-2-Methane Glucuronide [extracellular space] <=> Bis-(P-Hydroxy-Phenyl)-Pyridyl-2-Methane Glucuronide [periplasm]. Bis-(P-Hydroxy-Phenyl)-Pyridyl-2-Methane Glucuronide diffusion extracellular to periplasm, no gene assigned.
- Bis-(P-Hydroxy-Phenyl)-Pyridyl-2-Methane Glucuronide [periplasm] + proton [periplasm] => Bis-(P-Hydroxy-Phenyl)-Pyridyl-2-Methane Glucuronide [cytosol] + proton [cytosol]. Glucuronate transport in via proton symport Bis-(P-Hydroxy-Phenyl)-Pyridyl-2-Methane Glucuronide, periplasmatic, no gene assigned.
- (Bis-(P-Hydroxyphenyl)-Pyridyl-2-Methane [cytosol] => (Bis-(P-Hydroxyphenyl)-Pyridyl-2-Methane [periplasm]. beta-glucuronidase reaction product export (Bis-(P-Hydroxyphenyl)-Pyridyl-2-Methane, periplasmatic, no gene assigned.
- (Bis-(P-Hydroxyphenyl)-Pyridyl-2-Methane [extracellular space] <=> (Bis-(P-Hydroxyphenyl)-Pyridyl-2-Methane [periplasm]. (Bis-(P-Hydroxyphenyl)-Pyridyl-2-Methane diffusion extracellular to periplasm, no gene assigned.
- BILR 355 [cytosol] => BILR 355 [periplasm]. beta-glucuronidase reaction product export BILR 355, periplasmatic, no gene assigned.
- BILR 355 [extracellular space] <=> BILR 355 [periplasm]. BILR 355 diffusion extracellular to periplasm, no gene assigned.
- BILR M10 [extracellular space] <=> BILR M10 [periplasm]. BILR M10 diffusion extracellular to periplasm, no gene assigned.
- BILR M10 [periplasm] + proton [periplasm] => BILR M10 [cytosol] + proton [cytosol]. Glucuronate transport in via proton symport BILR M10, periplasmatic, no gene assigned.
- BILR M12 [extracellular space] <=> BILR M12 [periplasm]. BILR M12 diffusion extracellular to periplasm, no gene assigned.
- BILR M12 [periplasm] + proton [periplasm] => BILR M12 [cytosol] + proton [cytosol]. Glucuronate transport in via proton symport BILR M12, periplasmatic, no gene assigned.
- BILR M14 [cytosol] => BILR M14 [periplasm]. beta-glucuronidase reaction product export BILR M14, periplasmatic, no gene assigned.
- BILR M14 [extracellular space] <=> BILR M14 [periplasm]. BILR M14 diffusion extracellular to periplasm, no gene assigned.
- BILR M15 [extracellular space] <=> BILR M15 [periplasm]. BILR M15 diffusion extracellular to periplasm, no gene assigned.
- BILR M15 [periplasm] + proton [periplasm] => BILR M15 [cytosol] + proton [cytosol]. Glucuronate transport in via proton symport BILR M15, periplasmatic, no gene assigned.
- BILR M16 [extracellular space] <=> BILR M16 [periplasm]. BILR M16 diffusion extracellular to periplasm, no gene assigned.
- BILR M16 [periplasm] + proton [periplasm] => BILR M16 [cytosol] + proton [cytosol]. Glucuronate transport in via proton symport BILR M16, periplasmatic, no gene assigned.
- BILR M7 [cytosol] => BILR M7 [periplasm]. beta-glucuronidase reaction product export BILR M7, periplasmatic, no gene assigned.
- BILR M7 [extracellular space] <=> BILR M7 [periplasm]. BILR M7 diffusion extracellular to periplasm, no gene assigned.
- Bosentan Glucuronide [extracellular space] <=> Bosentan Glucuronide [periplasm]. Bosentan Glucuronide diffusion extracellular to periplasm, no gene assigned.
- Bosentan Glucuronide [periplasm] + proton [periplasm] => Bosentan Glucuronide [cytosol] + proton [cytosol]. Glucuronate transport in via proton symport Bosentan Glucuronide, periplasmatic, no gene assigned.
- Bosentan [cytosol] => Bosentan [periplasm]. beta-glucuronidase reaction product export Bosentan, periplasmatic, no gene assigned.
- Bosentan [extracellular space] <=> Bosentan [periplasm]. Bosentan diffusion extracellular to periplasm, no gene assigned.
- Biotin [extracellular space] <=> Biotin [periplasm]. Biotin diffusion extracellular to periplasm, no gene assigned.
- Biotin [periplasm] <=> Biotin [cytosol]. Biotin uptake via permease (reversible), periplasmatic, no gene assigned.
- butanesulfonate [extracellular space] <=> butanesulfonate [periplasm]. butanesulfonate diffusion extracellular to periplasm, no gene assigned.
- ATP [cytosol] + butanesulfonate [periplasm] + Water [cytosol] => ADP [cytosol] + butanesulfonate [cytosol] + proton [cytosol] + hydrogenphosphate [cytosol]. butanesulfonate transport via ABC system, periplasmatic, no gene assigned.
- Butyrate [extracellular space] <=> Butyrate [periplasm]. butyrate diffusion extracellular to periplasm, no gene assigned.
- Butyrate [periplasm] + proton [periplasm] <=> Butyrate [cytosol] + proton [cytosol]. Butyrate Transport via Proton Symport, Reversible, periplasmatic, no gene assigned.
- Benzamide [periplasm] + proton [periplasm] <=> Benzamide [cytosol] + proton [cytosol]. Benzamide transport via proton symport, periplasm, no gene assigned.
- Benzoic Acid Glucuronide [extracellular space] <=> Benzoic Acid Glucuronide [periplasm]. Benzoic Acid Glucuronide diffusion extracellular to periplasm, no gene assigned.
- Benzoic Acid Glucuronide [periplasm] + proton [periplasm] => Benzoic Acid Glucuronide [cytosol] + proton [cytosol]. Glucuronate transport in via proton symport Benzoic Acid Glucuronide, periplasmatic, no gene assigned.
- benzoate [cytosol] => benzoate [periplasm]. beta-glucuronidase reaction product export Benzoate, periplasmatic, no gene assigned.
- benzoate [extracellular space] <=> benzoate [periplasm]. benzoate diffusion extracellular to periplasm, no gene assigned.
- chenodeoxycholate [extracellular space] <=> chenodeoxycholate [periplasm]. chenodeoxycholate diffusion extracellular to periplasm, no gene assigned.
- chenodeoxycholate [periplasm] + proton [periplasm] <=> chenodeoxycholate [cytosol] + proton [cytosol]. Bile acid transport, chenodeoxycholate, periplasmatic, no gene assigned.
- calcium(2+) [extracellular space] <=> calcium(2+) [periplasm]. calcium(2+) diffusion extracellular to periplasm (EC 3.6.3.8), no gene assigned.
- calcium(2+) [periplasm] + proton [cytosol] => calcium(2+) [cytosol] + proton [periplasm]. Calcium transport via proton antiport, irreversible, periplasmatic, no gene assigned.
- S-carboxy ibuprofen glucuronide [extracellular space] <=> S-carboxy ibuprofen glucuronide [periplasm]. S-carboxy ibuprofen glucuronide diffusion extracellular to periplasm, no gene assigned.
- S-carboxy ibuprofen glucuronide [periplasm] + proton [periplasm] => S-carboxy ibuprofen glucuronide [cytosol] + proton [cytosol]. Glucuronate transport in via proton symport (in),S-carboxy ibuprofen glucuronide, periplasmatic, no gene assigned.
- S-carboxy ibuprofen [cytosol] => S-carboxy ibuprofen [periplasm]. beta-glucuronidase reaction product export,S-carboxy ibuprofen, periplasmatic, no gene assigned.
- S-carboxy ibuprofen [extracellular space] <=> S-carboxy ibuprofen [periplasm]. S-carboxy ibuprofen diffusion extracellular to periplasm, no gene assigned.
- Cob(I)alamin [extracellular space] <=> Cob(I)alamin [periplasm]. Cob(I)alamin diffusion extracellular to periplasm, no gene assigned.
- ATP [cytosol] + Cob(I)alamin [periplasm] + Water [cytosol] => ADP [cytosol] + Cob(I)alamin [cytosol] + proton [cytosol] + hydrogenphosphate [cytosol]. Cob(1)alamin transport via ABC system, periplasmatic (EC 3.6.3.33), no gene assigned.
- Cob(I)alamin [cytosol] => Cob(I)alamin [periplasm]. Cobalamin secretion, periplasmatic, no gene assigned.
- Cob(II)alamin [extracellular space] <=> Cob(II)alamin [periplasm]. Cob(II)alamin diffusion extracellular to periplasm, no gene assigned.
- ATP [cytosol] + Cob(II)alamin [periplasm] + Water [cytosol] => ADP [cytosol] + Cob(II)alamin [cytosol] + proton [cytosol] + hydrogenphosphate [cytosol]. Cob(II)alamin transport via ABC system, periplasmatic, no gene assigned.
- Carbamazepine Glucuronide [extracellular space] <=> Carbamazepine Glucuronide [periplasm]. Carbamazepine Glucuronide diffusion extracellular to periplasm, no gene assigned.
- Carbamazepine Glucuronide [periplasm] + proton [periplasm] => Carbamazepine Glucuronide [cytosol] + proton [cytosol]. Glucuronate transport in via proton symport Carbamazepine Glucuronide, periplasmatic, no gene assigned.
- Carbamazepine [cytosol] => Carbamazepine [periplasm]. beta-glucuronidase reaction product export Carbamazepine, periplasmatic, no gene assigned.
- Carbamazepine [extracellular space] <=> Carbamazepine [periplasm]. Carbamazepine diffusion extracellular to periplasm, no gene assigned.
- ATP [cytosol] + Cadmium [cytosol] + Water [cytosol] => ADP [cytosol] + Cadmium [periplasm] + proton [cytosol] + hydrogenphosphate [cytosol]. cadmium transport out via ABC system, periplasmatic, no gene assigned.
- Cadmium [extracellular space] <=> Cadmium [periplasm]. Cadmium diffusion extracellular to periplasm, no gene assigned.
- CD6168 Glucuronide [extracellular space] <=> CD6168 Glucuronide [periplasm]. CD6168 Glucuronide diffusion extracellular to periplasm, no gene assigned.
- CD6168 Glucuronide [periplasm] + proton [periplasm] => CD6168 Glucuronide [cytosol] + proton [cytosol]. Glucuronate transport in via proton symport CD6168 Glucuronide, periplasmatic, no gene assigned.
- CD6168 [cytosol] => CD6168 [periplasm]. beta-glucuronidase reaction product export CD6168, periplasmatic, no gene assigned.
- CD6168 [extracellular space] <=> CD6168 [periplasm]. CD6168 diffusion extracellular to periplasm, no gene assigned.
- cellobiose [extracellular space] <=> cellobiose [periplasm]. cellobiose diffusion extracellular to periplasm, no gene assigned.
- cellobiose [periplasm] + Phosphoenolpyruvate [cytosol] => 6-Phospho-beta-D-glucosyl-(1,4)-D-glucose [cytosol] + Pyruvate [cytosol]. cellobiose transport via PEPPyr PTS, periplasmatic, no gene assigned.
- L-cysteinylglycine [extracellular space] <=> L-cysteinylglycine [periplasm]. L-cysteinylglycine diffusion extracellular to periplasm, no gene assigned.
- ATP [cytosol] + L-cysteinylglycine [periplasm] + Water [cytosol] => ADP [cytosol] + L-cysteinylglycine [cytosol] + proton [cytosol] + hydrogenphosphate [cytosol]. L-cysteinylglycine transport via ABC system, periplasmatic, no gene assigned.
- Chloramphenicol 3-Glucuronide [extracellular space] <=> Chloramphenicol 3-Glucuronide [periplasm]. Chloramphenicol 3-Glucuronide diffusion extracellular to periplasm, no gene assigned.
- Chloramphenicol 3-Glucuronide [periplasm] + proton [periplasm] => Chloramphenicol 3-Glucuronide [cytosol] + proton [cytosol]. Glucuronate transport in via proton symport Chloramphenicol 3-Glucuronide, periplasmatic, no gene assigned.
- Chloramphenicol [cytosol] => Chloramphenicol [periplasm]. beta-glucuronidase reaction product export Chloramphenicol, periplasmatic, no gene assigned.
- Chloramphenicol [extracellular space] <=> Chloramphenicol [periplasm]. Chloramphenicol diffusion extracellular to periplasm, no gene assigned.
- Cholate [extracellular space] <=> Cholate [periplasm]. Cholate diffusion extracellular to periplasm, no gene assigned.
- Cholate [periplasm] + proton [periplasm] <=> Cholate [cytosol] + proton [cytosol]. Bile acid transport, cholate, periplasmatic, no gene assigned.
- Choline [extracellular space] <=> Choline [periplasm]. Choline diffusion extracellular to periplasm, no gene assigned.
- Choline [periplasm] + proton [periplasm] <=> Choline [cytosol] + proton [cytosol]. choline transport via proton symport, reversible, periplasmatic, no gene assigned.
- Citrate [extracellular space] <=> Citrate [periplasm]. Citrate diffusion extracellular to periplasm, no gene assigned.
- Citrate [periplasm] + Succinate [cytosol] <=> Citrate [cytosol] + Succinate [periplasm]. Citrate transport via succinate antiport, periplasmatic, no gene assigned.
- 2 proton [periplasm] + Succinate [periplasm] => 2 proton [cytosol] + Succinate [cytosol]. succinate transport via proton symport (2 H), periplasmatic, no gene assigned.
- Succinate [cytosol] <=> Succinate [periplasm]. Succinate transport via diffusion, periplasmatic, no gene assigned.
- 3 proton [periplasm] + Succinate [periplasm] => 3 proton [cytosol] + Succinate [cytosol]. Succintate transport via proton symport (3 H), periplasmatic, no gene assigned.
- Succinate [extracellular space] <=> Succinate [periplasm]. Succinate diffusion extracellular to periplasm, no gene assigned.
- Carboxycelecoxib Glucuronide [extracellular space] <=> Carboxycelecoxib Glucuronide [periplasm]. Carboxycelecoxib Glucuronide diffusion extracellular to periplasm, no gene assigned.
- Carboxycelecoxib Glucuronide [periplasm] + proton [periplasm] => Carboxycelecoxib Glucuronide [cytosol] + proton [cytosol]. Glucuronate transport in via proton symport Carboxycelecoxib Glucuronide, periplasmatic, no gene assigned.
- Carboxycelecoxib [cytosol] => Carboxycelecoxib [periplasm]. beta-glucuronidase reaction product export Carboxycelecoxib, periplasmatic, no gene assigned.
- Carboxycelecoxib [extracellular space] <=> Carboxycelecoxib [periplasm]. Carboxycelecoxib diffusion extracellular to periplasm, no gene assigned.
- Celecoxib Glucuronide [extracellular space] <=> Celecoxib Glucuronide [periplasm]. Celecoxib Glucuronide diffusion extracellular to periplasm, no gene assigned.
- Celecoxib Glucuronide [periplasm] + proton [periplasm] => Celecoxib Glucuronide [cytosol] + proton [cytosol]. Glucuronate transport in via proton symport Celecoxib Glucuronide, periplasmatic, no gene assigned.
- Celecoxib [cytosol] => Celecoxib [periplasm]. beta-glucuronidase reaction product export Celecoxib, periplasmatic, no gene assigned.
- Celecoxib [extracellular space] <=> Celecoxib [periplasm]. Celecoxib diffusion extracellular to periplasm, no gene assigned.
- Clopidogrel Carboxylic Acid [cytosol] => Clopidogrel Carboxylic Acid [periplasm]. beta-glucuronidase reaction product export Clopidogrel Carboxylic Acid, periplasmatic, no gene assigned.
- Clopidogrel Carboxylic Acid [extracellular space] <=> Clopidogrel Carboxylic Acid [periplasm]. Clopidogrel Carboxylic Acid diffusion extracellular to periplasm, no gene assigned.
- Clopidogrel Acyl-Beta-D-Glucuronide [extracellular space] <=> Clopidogrel Acyl-Beta-D-Glucuronide [periplasm]. Clopidogrel Acyl-Beta-D-Glucuronide diffusion extracellular to periplasm, no gene assigned.
- Clopidogrel Acyl-Beta-D-Glucuronide [periplasm] + proton [periplasm] => Clopidogrel Acyl-Beta-D-Glucuronide [cytosol] + proton [cytosol]. Glucuronate transport in via proton symport Clopidogrel Acyl-Beta-D-Glucuronide, periplasmatic, no gene assigned.
- Chloride [extracellular space] <=> Chloride [periplasm]. Chloride diffusion extracellular to periplasm, no gene assigned.
- Chloride [periplasm] <=> Chloride [cytosol]. Major Facilitator(MFS) TCDB:2.A.1.14.6, periplasmatic, no gene assigned.
- Carbon dioxide [extracellular space] <=> Carbon dioxide [periplasm]. carbon dioxide diffusion extracellular to periplasm, no gene assigned.
- Carbon dioxide [periplasm] <=> Carbon dioxide [cytosol]. CO2 Transporter via Diffusion, periplasmatic, no gene assigned.
- Co2+ [extracellular space] <=> Co2+ [periplasm]. Co2+ diffusion extracellular to periplasm, no gene assigned.
- Co2+ [cytosol] <=> Co2+ [periplasm]. cobalt transport in/out via permease (no H+), periplasmatic, no gene assigned.
- L-Carnitine [extracellular space] <=> L-Carnitine [periplasm]. L-Carnitine diffusion extracellular to periplasm, no gene assigned.
- L-Carnitine [periplasm] + gamma-butyrobetaine [cytosol] <=> L-Carnitine [cytosol] + gamma-butyrobetaine [periplasm]. Carnitine/butyrobetaine antiporter, periplasmatic, no gene assigned.
- gamma-butyrobetaine [extracellular space] <=> gamma-butyrobetaine [periplasm]. gamma-butyrobetaine diffusion extracellular to periplasm, no gene assigned.
- cerivastatin-M1 [cytosol] => cerivastatin-M1 [periplasm]. beta-glucuronidase reaction product export cerivastatin-M1, periplasmatic, no gene assigned.
- cerivastatin-M1 [extracellular space] <=> cerivastatin-M1 [periplasm]. cerivastatin-M1 diffusion extracellular to periplasm, no gene assigned.
- cerivastatin-M23 [cytosol] => cerivastatin-M23 [periplasm]. beta-glucuronidase reaction product export cerivastatin-M23, periplasmatic, no gene assigned.
- cerivastatin-M23 [extracellular space] <=> cerivastatin-M23 [periplasm]. cerivastatin-M23 diffusion extracellular to periplasm, no gene assigned.